L-isoleucine biosynthesis V in an organism or community that the file does not name
Subsystem of akk_GCF_018847015.1 (Zhangjyfree/fast-mic-manuscript), a genome-scale metabolic model of an organism or community that the file does not name. It holds 3 reactions.

1. L-Leucine:2-oxoglutarate aminotransferase (rxn00806_c0), EC 2.6.1.42
   2-Oxoglutarate + L-Leucine <-> L-Glutamate + 4MOP  (cytosol)
   KEGG R01090; MetaNetX MNXR96229

2. L-Valine:2-oxoglutarate aminotransferase (rxn00903_c0), EC 2.6.1.42
   2-Oxoglutarate + L-Valine <-> L-Glutamate + 3-Methyl-2-oxobutanoate  (cytosol)
   KEGG R01214; MetaNetX MNXR96230

3. L-Isoleucine:2-oxoglutarate aminotransferase (rxn01575_c0), EC 2.6.1.42
   2-Oxoglutarate + L-Isoleucine <-> L-Glutamate + 3MOP  (cytosol)
   KEGG R02199; MetaNetX MNXR96228